One subsystem of AGORA2 Staphylococcus aureus subsp aureus VRS7, a genome-scale metabolic model of Staphylococcus aureus subsp aureus VRS7, version 2.01: 10 reactions and 10 genes.

- L-Glutamate 1-semialdehyde <=> 5-Amino-4-oxopentanoate in the cytosol. glutamate-1-semialdehyde aminotransferase (EC 5.4.3.8), encoded by MQM_RS14360 or MQM_RS13140.
- 2 5-Amino-4-oxopentanoate => 2 H2O + H+ + Porphobilinogen in the cytosol. Porphobilinogen Synthase (EC 4.2.1.24), encoded by MQM_RS13145.
- H2O + 4 Porphobilinogen => Hydroxymethylbilane + 4 Ammonium in the cytosol. Hydroxymethylbilane Synthase (EC 2.5.1.61, 4.3.1.8), encoded by MQM_RS13155.
- Hydroxymethylbilane => H2O + Uroporphyrinogen III in the cytosol. Uroporphyrinogen-Iii Synthase (EC 4.2.1.75), encoded by MQM_RS13150.
- 4 H+ + Uroporphyrinogen III => 4 CO2 + Coproporphyrinogen III in the cytosol. Uroporphyrinogen Decarboxylase (Uroporphyrinogen Iii) (EC 4.1.1.37), encoded by MQM_RS14070.
- Coproporphyrinogen III + 2 H+ + O2 => 2 CO2 + 2 H2O + Protoporphyrinogen IX in the cytosol. Coproporphyrinogen Oxidase (O2 Required) (EC 1.3.3.3), encoded by MQM_RS12740.
- 3 O2 + 2 Protoporphyrinogen IX => 6 H2O + 2 Protoporphyrin in the cytosol. protoporphyrin hydrolase (EC 1.3.3.4), encoded by MQM_RS14060.
- Fe2+ + Protoporphyrin => 2 H+ + Protoheme in the cytosol. Ferrochelatase, Cytosol, encoded by MQM_RS14065.
- Farnesyl diphosphate + H2O + Protoheme => Heme O + Diphosphate in the cytosol. Heme O synthase (EC 2.5.1.-), encoded by MQM_RS10170.
- UroporphyrinogenI + 4 H+ => 4 CO2 + Coproporphyrinogen I in the cytosol. uroporphyrinogen decarboxylase (uroporphyrinogen I) (EC 4.1.1.37), encoded by MQM_RS14070.

Genes: MQM_RS12740, MQM_RS14065, MQM_RS14360, MQM_RS13140, MQM_RS10170, MQM_RS13155, MQM_RS13145, MQM_RS14060, MQM_RS13150, MQM_RS14070

Subsystem: Heme synthesis